The Consensus Genome-Scale Metabolic Model of Yeast (hongzhonglu/digital_cell_course): Transport [m, mm]
Organism: Saccharomyces cerevisiae S288C
3 reactions.

reaction | equation | compartment | EC | gene rule | PMID
H+ transport, mitochondrion-mitochondrial membrane | H+ [mitochondrion] ⇌ H+ [mitochondrial membrane] | several | - | - | -
glycerol 3-phosphate transport, mitochondrion-mitochondrial membrane | glycerol 3-phosphate [mitochondrion] ⇌ glycerol 3-phosphate [mitochondrial membrane] | several | - | - | -
diphosphate transport, mitochondrion-mitochondrial membrane | diphosphate [mitochondrion] ⇌ diphosphate [mitochondrial membrane] | several | - | - | -